One subsystem of model_modified (SysBioChalmers/EnzymeConstrained_humanModels), a genome-scale metabolic model of Homo sapiens: 66 reactions and 71 genes.

1. HMR_0448, EC 2.7.1.30
   ATP + glycerol => ADP + sn-glycerol-3-phosphate  (mitochondria)
   Genes: GK5 or GK

2. HMR_0579, EC 2.3.1.15
   acyl-CoA-CL pool + sn-glycerol-3-phosphate => 1-acylglycerol-3P-CL pool + CoA  (mitochondria)
   Genes: GPAM or GPAT3 or GPAT4

3. HMR_0580, EC 2.3.1.51
   1-acylglycerol-3P-CL pool + acyl-CoA-CL pool => CoA + phosphatidate-CL pool  (mitochondria)
   Genes: ABHD5 or AGPAT5 or AGPAT3 or AGPAT2 or LCLAT1 or AGPAT1

4. HMR_0581, EC 2.7.7.41
   CTP + phosphatidate-CL pool => CDP-diacylglycerol-CL pool + PPi  (mitochondria)
   Genes: CDS2 or CDS1

5. CDP-Diacylglycerol-Glycerol-3-Phosphate 3-Phosphatidyltransferase, EC 2.7.8.5
   CDP-diacylglycerol-CL pool + sn-glycerol-3-phosphate => CMP + PGP-CL pool  (mitochondria)
   Genes: PGS1

6. HMR_0584, EC 3.1.3.27
   H2O + PGP-CL pool => PG-CL pool + Pi  (mitochondria)

7. CDP-Diacylglycerol:Phosphatidylglycerol 3-Phosphatidyltransferase, EC 2.7.8.-
   CDP-diacylglycerol-CL pool + PG-CL pool => CL pool + CMP  (mitochondria)
   Genes: CRLS1

8. HMR_0450, EC 2.7.1.30
   ATP + glycerol => ADP + sn-glycerol-3-phosphate  (cytosol)
   Genes: GK5 or GK

9. HMR_0478, EC 1.1.1.94
   DHAP + H+ + NADPH => NADP+ + sn-glycerol-3-phosphate  (cytosol)
   Genes: GPD1

10. HMR_0479, EC 1.1.1.8
   DHAP + H+ + NADH => NAD+ + sn-glycerol-3-phosphate  (cytosol)
   Genes: GPD1L or GPD1

11. HMR_0481, EC 1.1.1.8
   DHAP + H+ + NADH => NAD+ + sn-glycerol-3-phosphate  (peroxisome)
   Genes: GPD1L or GPD1

12. HMR_0589, EC 2.3.1.51
   1-acylglycerol-3P-LD-PC pool + acyl-CoA-LD-PC pool => CoA + phosphatidate-LD-PC pool  (cytosol)
   Genes: ABHD5 or AGPAT5 or AGPAT3 or AGPAT2 or LCLAT1 or AGPAT1

13. Phosphatidate Phosphatase, EC 3.1.3.4
   H2O + phosphatidate-LD-PC pool => 1,2-diacylglycerol-LD-PC pool + Pi  (cytosol)
   Genes: PLPP1 or LPIN2 or PLPPR2 or LPIN3 or LPIN1 or PLPP5 or PLPP3

14. Diacylglycerol Cholinephosphotransferase, EC 2.7.8.2
   1,2-diacylglycerol-LD-PC pool + CDP-choline + H+ => CMP + PC-LD pool  (cytosol)
   Genes: CHPT1 or CEPT1

15. HMR_0623, EC 2.7.8.29
   PC-LD pool + serine => choline + PS-LD pool  (cytosol)
   Genes: PTDSS1

16. HMR_0636, EC 2.7.1.32
   ATP + choline => ADP + phosphocholine  (cytosol)
   Genes: CHKB or CHKA

17. HMR_0638, EC 2.7.7.15
   CTP + phosphocholine => CDP-choline + H+ + PPi  (cytosol)
   Genes: PCYT1B or PCYT1A

18. HMR_0468, EC 2.7.8.2
   1,2-diacylglycerol-bile-PC pool + CDP-choline + H+ => bile-PC pool + CMP  (cytosol)
   Genes: CHPT1 or CEPT1

19. HMR_0627, EC 4.1.1.65
   PS-LD pool => CO2 + PE-LD pool  (cytosol)
   Genes: PISD

20. HMR_0622, EC 2.7.8.29
   PE-LD pool + serine => ethanolamine + PS-LD pool  (cytosol)
   Genes: PTDSS2

21. HMR_0648, EC 2.7.1.82
   ATP + ethanolamine => ADP + ethanolamine-phosphate  (cytosol)
   Genes: CHKB or CHKA or ETNK1 or ETNK2

22. HMR_0651, EC 2.7.7.14
   CTP + ethanolamine-phosphate => CDP-ethanolamine + PPi  (cytosol)
   Genes: PCYT2

23. Ethanolaminephosphotransferase, EC 2.7.8.1
   1,2-diacylglycerol-LD-PE pool + CDP-ethanolamine => CMP + PE-LD pool  (cytosol)
   Genes: CEPT1 or SELENOI

24. Phospholipase D, EC 3.1.4.4
   H2O + PE-LD pool => ethanolamine + phosphatidate-LD-PE pool  (cytosol)
   Genes: PLD1 or PLD3 or PLD2

25. Phosphatidate Phosphatase, EC 3.1.3.4
   H2O + phosphatidate-LD-PE pool => 1,2-diacylglycerol-LD-PE pool + Pi  (cytosol)
   Genes: PLPP1 or LPIN2 or PLPPR2 or LPIN3 or LPIN1 or PLPP5 or PLPP3

26. HMR_0643, EC 3.1.1.4
   H2O + PE-LD pool => 1-acyl-PE pool + fatty acid-LD-PE pool  (cytosol)
   Genes: PLA2G4C or PLA2G12A or PLA2G12B or JMJD7-PLA2G4B or PLA2G1B or PLAAT3 or PLA2G6 or PLA2G2A

27. HMR_0644, EC 2.3.1.23
   1-acyl-PE pool + acyl-CoA-LD-PE pool => CoA + PE-LD pool  (cytosol)
   Genes: LPCAT2 or LPCAT3 or LPCAT1 or LPCAT4

28. S-Adenosyl-L-Methionine:Phosphatidylethanolamine N-Methyltransferase, EC 2.1.1.17
   PE-LD pool + SAM => PE-NME-LD pool + SAH  (cytosol)
   Genes: PEMT

29. S-Adenosyl-L-Methionine:Phosphatidyl-N-Methylethanolamine N-Methyltransferase, EC 2.1.1.17
   PE-NME-LD pool + SAM => PPE-NME2-LD pool + SAH  (cytosol)
   Genes: PEMT

30. S-Adenosyl-L-Methionine:Phosphatidyl-N-Dimethylethanolamine N-Methyltransferase, EC 2.1.1.17
   H+ + PPE-NME2-LD pool + SAM => PC-LD pool + SAH  (cytosol)
   Genes: PEMT

31. Phospholipase D, EC 3.1.4.4
   H2O + PC-LD pool => choline + phosphatidate-LD-PC pool  (cytosol)
   Genes: PLD1 or PLD3 or PLD2 or PLD6

32. HMR_0630, EC 3.1.1.4
   H2O + PC-LD pool => 2-lysolecithin pool + fatty acid-LD-PC pool  (cytosol)
   Genes: PLA2G4C or PLA2G12A or PLA2G12B or JMJD7-PLA2G4B or PLA2G1B or PLAAT3 or PLA2G6 or PLA2G2A

33. HMR_0632, EC 2.3.1.23
   2-lysolecithin pool + acyl-CoA-LD-PC pool => CoA + PC-LD pool  (cytosol)
   Genes: LPCAT2 or LPCAT3 or LPCAT1 or LPCAT4

34. Phosphatidylcholine:Sterol O-Acyltransferase, EC 2.3.1.43
   cholesterol + PC-LD pool => 2-lysolecithin pool + cholesterol-ester pool  (cytosol)
   Genes: LCAT

35. HMR_0633, EC 3.1.1.5
   2-lysolecithin pool + H2O => fatty acid-LD-PC pool + sn-glycerol-3-PC  (cytosol)
   Genes: LYPLA2 or PNPLA6 or PLA2G15 or LYPLA1 or PNPLA8 or CLCF1

36. HMR_0635, EC 3.1.4.2
   H2O + sn-glycerol-3-PC => choline + sn-glycerol-3-phosphate  (cytosol)
   Genes: GPCPD1

37. HMR_0645, EC 3.1.1.5
   1-acyl-PE pool + H2O => fatty acid-LD-PE pool + sn-glycerol-3-PE  (cytosol)
   Genes: LYPLA2 or PNPLA6 or PLA2G15 or LYPLA1 or PNPLA8 or CLCF1

38. HMR_0646, EC 3.1.4.2
   H2O + sn-glycerol-3-PE => ethanolamine + sn-glycerol-3-phosphate  (cytosol)
   Genes: GPCPD1

39. HMR_0615, EC 2.7.8.1
   1,2-diacylglycerol-LD-PS pool + CDP-ethanolamine => CMP + PE-PS-LD pool  (cytosol)
   Genes: CEPT1 or SELENOI

40. HMR_0616, EC 4.1.1.65
   CO2 + PE-PS-LD pool => PS-LD pool  (cytosol)
   Genes: PISD

41. HMR_0660, EC 3.1.4.4
   H2O + PS-LD pool => phosphatidate-LD-PS pool + serine  (cytosol)
   Genes: PLD1 or PLD3 or PLD2

42. HMR_0599, EC 3.1.3.4
   H2O + phosphatidate-LD-PS pool => 1,2-diacylglycerol-LD-PS pool + Pi  (cytosol)
   Genes: PLPP1 or LPIN2 or PLPPR2 or LPIN3 or LPIN1 or PLPP5 or PLPP3

43. HMR_4627, EC 2.1.1.103
   ethanolamine-phosphate + SAM => N-methylethanolamine-phosphate + SAH  (cytosol)
   Genes: CYP27A1

44. HMR_4838, EC 2.1.1.103
   N-methylethanolamine-phosphate + SAM => phosphodimethylethanolamine + SAH  (cytosol)
   Genes: CYP27A1

45. HMR_4839, EC 2.1.1.103
   H+ + phosphodimethylethanolamine + SAM => phosphocholine + SAH  (cytosol)
   Genes: CYP27A1

46. HMR_0590, EC 2.3.1.51
   1-acylglycerol-3P-LD-PE pool + acyl-CoA-LD-PE pool => CoA + phosphatidate-LD-PE pool  (cytosol)
   Genes: ABHD5 or AGPAT5 or AGPAT3 or AGPAT2 or LCLAT1 or AGPAT1

47. HMR_0591, EC 2.3.1.51
   1-acylglycerol-3P-LD-PS pool + acyl-CoA-LD-PS pool => CoA + phosphatidate-LD-PS pool  (cytosol)
   Genes: ABHD5 or AGPAT5 or AGPAT3 or AGPAT2 or LCLAT1 or AGPAT1

48. HMR_0592, EC 2.3.1.51
   1-acylglycerol-3P-LD-PI pool + acyl-CoA-LD-PI pool => CoA + phosphatidate-LD-PI pool  (cytosol)
   Genes: ABHD5 or AGPAT5 or AGPAT3 or AGPAT2 or LCLAT1 or AGPAT1

49. HMR_0600, EC 3.1.3.4
   H2O + phosphatidate-LD-PI pool => 1,2-diacylglycerol-LD-PI pool + Pi  (cytosol)
   Genes: PLPP1 or LPIN2 or PLPPR2 or LPIN3 or LPIN1 or PLPP5 or PLPP3

50. HMR_0607, EC 2.7.7.41
   CDP-diacylglycerol-LD-PI pool + PPi <=> CTP + phosphatidate-LD-PI pool  (cytosol)
   Genes: CDS2 or CDS1

51. 1-Acylglycerol-3-Phosphate O-Acyltransferase, EC 2.3.1.51
   1-acylglycerol-3P-LD-SM pool + acyl-CoA-LD-SM pool => CoA + phosphatidate-LD-SM pool  (cytosol)
   Genes: ABHD5 or AGPAT5 or AGPAT3 or AGPAT2 or LCLAT1 or AGPAT1

52. Phosphatidate Phosphatase, EC 3.1.3.4
   H2O + phosphatidate-LD-SM pool => 1,2-diacylglycerol-LD-SM pool + Pi  (cytosol)
   Genes: PLPP1 or LPIN2 or PLPPR2 or LPIN3 or LPIN1 or PLPP5 or PLPP3

53. HMR_0594, EC 2.3.1.51
   1-acylglycerol-3P-bile-PC pool + acyl-CoA-bile-PC pool => CoA + phosphatidate-bile-PC pool  (cytosol)
   Genes: ABHD5 or AGPAT5 or AGPAT3 or AGPAT2 or LCLAT1 or AGPAT1

54. HMR_0602, EC 3.1.3.4
   H2O + phosphatidate-bile-PC pool => 1,2-diacylglycerol-bile-PC pool + Pi  (cytosol)
   Genes: PLPP1 or LPIN2 or PLPPR2 or LPIN3 or LPIN1 or PLPP5 or PLPP3

55. HMR_0610, EC 2.7.8.11
   CDP-diacylglycerol-LD-PI pool + inositol => CMP + PI pool  (cytosol)
   Genes: CDIPT

56. HMR_0613, EC 2.7.8.11
   CDP-diacylglycerol-LD-PI pool + inositol => CMP + PI pool  (endoplasmic reticulum)
   Genes: CDIPT

57. HMR_7591, EC 1.1.1.2
   1-acylglycerol-3P-LD-TG1 pool + NADP+ <=> acylglycerone-phosphate + H+ + NADPH  (cytosol)
   Genes: AKR1A1

58. HMR_7594, EC 2.5.1.26
   acylglycerone-phosphate + hexadecanol => alkyl-glycerone-3-phosphate + palmitate  (peroxisome)
   Genes: AGPS

59. HMR_7597
   alkyl-glycerone-3-phosphate + fatty acid-LD-TG2 pool => 2-acyl-1-alkyl-sn-glycero-3-phosphate + H2O  (cytosol)

60. HMR_7601, EC 1.14.99.19
   1-alkyl-2-acylglycerophosphoethanolamine + H+ + NADPH + O2 => 2 H2O + NADP+ + O-1-alk-1-enyl-2-acyl-sn-glycero-3-phosphoethanolamine  (cytosol)

61. ATP:Glycerone Phosphotransferase, EC 2.7.1.29
   ATP + glycerone => ADP + DHAP  (extracellular)
   Genes: TKFC

62. HMR_8523, EC 3.1.4.4
   H2O + PC-LD pool => choline + phosphatidate-LD-PC pool  (Golgi apparatus)
   Genes: PLD1 or PLD3 or PLD2

63. HMR_8525, EC 3.1.4.4
   H2O + PC-LD pool => choline + phosphatidate-LD-PC pool  (endoplasmic reticulum)
   Genes: PLD1 or PLD3 or PLD2

64. HMR_7611, EC 3.1.1.47
   2-acetyl-1-alkyl-sn-glycero-3-phosphocholine + H2O => 1-organyl-2-lyso-sn-glycero-3-phosphocholine + acetate  (cytosol)
   Genes: PAFAH1B1 or PAFAH1B3 or PAFAH2 or PAFAH1B2

65. HMR_7613, EC 2.3.1.67
   1-organyl-2-lyso-sn-glycero-3-phosphocholine + acetyl-CoA => 2-acetyl-1-alkyl-sn-glycero-3-phosphocholine + CoA  (cytosol)
   Genes: LPCAT2 or LPCAT1

66. HMR_8518, EC 3.1.1.47
   2-acetyl-1-alkyl-sn-glycero-3-phosphocholine + H2O => 1-alkyl-2-lysoglycerol-3-phosphocholine + acetate  (cytosol)
   Genes: PAFAH1B1 or PAFAH1B3 or PAFAH2 or PAFAH1B2

Subsystem: Glycerophospholipid metabolism